Pathway: Cobalamin transport and metabolism - Paenibacillus polymyxa SC2
KEGG pathway ppm04980
Organism: Paenibacillus polymyxa SC2 (Prokaryotes > Bacteria > Bacilli > Paenibacillus)
Genes are placed on KEGG's reference pathway by orthology. The organism may not use every step.
Class: Organismal Systems > Digestive system

Interactions and regulation (reference wiring, genes placed by orthology):
* MMAB activates Cob(II)alamin by binding.

Genes:
* MMAB (PPSC2_07205): ATP:cob(I)alamin adenosyltransferase [K00798; EC 2.5.1.17]
* metH (PPSC2_13700): methionine synthase [K00548; EC 2.1.1.13]
